One subsystem of Model Exported from COBRA Toolbox (emilpaulitz/PCM), a genome-scale metabolic model of an organism or community that the file does not name: 4 reactions.

1. L-glutamate 1-carboxy-lyase (4-aminobutanoate-forming), EC 4.1.1.15
   Glutamate + H+, proton + 0.44804 prot_standard → 4-Aminobutanoate + CO2, carbon dioxide  (chloroplast)
   Note: Evidence and GPR from Uniprot or BRENDA

2. 4-aminobutanoate:2-oxoglutarate aminotransferase, EC 2.6.1.19
   alpha-Ketoglutarate, 2-Oxoglutarate + H+, proton + 4-Aminobutanoate + 0.44804 prot_standard → Glutamate + Succinate semialdehyde  (chloroplast)
   Note: Evidence and GPR from Uniprot or BRENDA

3. 4-aminobutanoate:2-oxoglutarate aminotransferase (reversible), EC 2.6.1.19
   Glutamate + Succinate semialdehyde + 0.44804 prot_standard → alpha-Ketoglutarate, 2-Oxoglutarate + H+, proton + 4-Aminobutanoate  (chloroplast)
   Note: Evidence and GPR from Uniprot or BRENDA

4. succinate-semialdehyde:NAD+ oxidoreductase, EC 1.2.1.16, 1.2.1.24
   H2O, water + Succinate semialdehyde + NAD+ + 0.44804 prot_standard → NADH + Succinate + H+, proton  (chloroplast)
   Note: Evidence and GPR from Uniprot or BRENDA

Subsystem: MetaCyc:L-glutamate degradation IV